Pathway: Polyketide sugar unit biosynthesis - Leifsonia xyli subsp. cynodontis DSM 46306
KEGG pathway lxy00523
Organism: Leifsonia xyli subsp. cynodontis DSM 46306 (Prokaryotes > Bacteria > Actinomycetota > Leifsonia)
Projected from a reference pathway through KEGG orthologs, so not all of it need apply to this organism.
Class: Metabolism > Metabolism of terpenoids and polyketides

dTDP-L-Rha biosynthesis, Glc-1P => dTDP-L-Rha (module M00793, complete in this genome)
1) D-Glucose 1-phosphate => dTDP-glucose. dTTP + D-Glucose 1-phosphate <=> Diphosphate + dTDP-glucose (R02328, EC 2.7.7.24). Catalysed by glucose-1-phosphate thymidylyltransferase: O159_05040.
2) dTDP-glucose => dTDP-4-oxo-6-deoxy-D-glucose. dTDP-glucose <=> dTDP-4-oxo-6-deoxy-D-glucose + H2O (R06513, EC 4.2.1.46). Catalysed by dTDP-glucose 4,6-dehydratase: O159_05020.
3) dTDP-4-oxo-6-deoxy-D-glucose <=> dTDP-4-dehydro-beta-L-rhamnose (R06514, EC 5.1.3.13). Catalysed by dTDP-4-dehydrorhamnose 3,5-epimerase: O159_05030.
4) dTDP-4-dehydro-beta-L-rhamnose => dTDP-L-rhamnose. dTDP-L-rhamnose + NADP+ <=> dTDP-4-dehydro-beta-L-rhamnose + NADPH + H+ (R02777, EC 1.1.1.133). Catalysed by dTDP-4-dehydrorhamnose reductase: O159_05010, O159_05220.

Compounds on the reference map, across all species
D-Glucose 1-phosphate; dTDP-4-dehydro-beta-L-rhamnose; dTDP-glucose; dTDP-6-deoxy-beta-L-talose; dTDP-L-rhamnose; dTDP-4-amino-4,6-dideoxy-D-glucose; dTDP-D-glucuronate; dTDP-3,4-dioxo-2,6-dideoxy-D-glucose; dTDP-D-fucose; dTDP-4-dimethylamino-4,6-dideoxy-5-C-methyl-D-allose; dTDP-4-oxo-5-C-methyl-L-rhamnose; dTDP-4-amino-4,6-dideoxy-5-C-methyl-D-allose; dTDP-4-oxo-6-deoxy-D-glucose; dTDP-3-oxo-6-deoxy-D-glucose; dTDP-3-oxo-4,6-dideoxy-D-glucose; dTDP-3-amino-3,4,6-trideoxy-D-glucose; dTDP-D-desosamine; dTDP-6-deoxy-D-allose; dTDP-3-methyl-4-oxo-2,6-dideoxy-L-allose; dTDP-L-mycarose; Maltol; dTDP-L-megosamine; dTDP-L-olivose; dTDP-L-oleandrose; dTDP-4-oxo-2,6-dideoxy-D-glucose; dTDP-3-amino-3,6-dideoxy-D-glucose; dTDP-4-oxo-6-deoxy-D-allose; dTDP-4-oxo-2,6-dideoxy-L-mannose; dTDP-4-oxo-2,6-dideoxy-D-allose; dTDP-D-mycaminose; dTDP-3-amino-2,3,6-trideoxy-4-keto-D-glucose; dTDP-5-dimethyl-L-lyxose; dTDP-3-oxo-2,6-dideoxy-D-glucose; dTDP-2,6-dideoxy-D-kanosamine; dTDP-D-angolosamine; dTDP-4-oxo-2,3,6-trideoxy-D-glucose; dTDP-4-amino-2,3,4,6-tetradeoxy-D-glucose; dTDP-D-forosamine; dTDP-3-methyl-4-oxo-2,6-dideoxy-D-glucose; dTDP-3-amino-3,6-dideoxy-alpha-D-galactopyranose; dTDP-3-dimethylamino-3,6-dideoxy-alpha-D-galactopyranose; dTDP-3-dehydro-6-deoxy-alpha-D-galactopyranose; dTDP-3-acetamido-3,6-dideoxy-alpha-D-galactopyranose; dTDP-alpha-D-fucofuranose; dTDP-3-O-methyl-4-oxo-2,6-dideoxy-L-mannose; dTDP-3-N,N-dimethylamino-2,3,6-trideoxy-4-keto-D-glucose; dTDP-3-N,N-dimethylamino-4-oxo-2,3,6-trideoxy-L-allose; dTDP-4-hydroxyamino-4,6-dideoxy-alpha-D-glucose; dTDP-4-deoxy-4-thio-alpha-D-digitoxose; dTDP-3-O-methyl-beta-L-rhamnose; dTDP-4-oxo-alpha-D-xylose; dTDP-4-oxo-2-deoxy-alpha-D-pentos-2-ene; dTDP-4-oxo-2-deoxy-beta-L-xylose; dTDP-4-amino-2,4-dideoxy-beta-L-xylose; dTDP-4-methylamino-2,4-dideoxy-beta-L-xylose; dTDP-4-ethylamino-3-O-methyl-2,4-dideoxy-L-threo-pentopyranose; dTDP-3-methyl-4-oxo-alpha-D-ribopyranose; dTDP-madurosamine

Modules complete in this genome
  dTDP-L-Rha biosynthesis, Glc-1P => dTDP-L-Rha (M00793)

Related pathways
  Novobiocin biosynthesis; Amino sugar and nucleotide sugar metabolism; Streptomycin biosynthesis
